A KEGG organism pathway
Organism: Lynx rufus (bobcat) (Eukaryotes > Animals > Mammals > Carnivora)
Derived from the reference map by orthology, which does not show that the pathway is active here.

[Reaction sequence 1]
1. Oxaloacetate + Acetyl-CoA => Citrate. Citrate + CoA <=> Acetyl-CoA + H2O + Oxaloacetate (R00351, EC 2.3.3.1). Catalysed by citrate synthase: CS (124501014).
2. Citrate => Isocitrate. Citrate <=> cis-Aconitate + H2O (R01325, EC 4.2.1.3). Catalysed by aconitate hydratase: ACO1 (124501229), ACO2 (124501265). Then: Isocitrate <=> cis-Aconitate + H2O (R01900, EC 4.2.1.3). Catalysed by aconitate hydratase: ACO1, ACO2. Alternatively: Citrate <=> Isocitrate (R01324, EC 4.2.1.3). Catalysed by aconitate hydratase: ACO1, ACO2.
3. Isocitrate => 2-Oxoglutarate. Isocitrate + NADP+ <=> Oxalosuccinate + NADPH + H+ (R01899, EC 1.1.1.42). Catalysed by isocitrate dehydrogenase: IDH1 (124515930), IDH2 (124517345). Then: Oxalosuccinate <=> 2-Oxoglutarate + CO2 (R00268, EC 1.1.1.42). Catalysed by isocitrate dehydrogenase: IDH1, IDH2. Alternatively: Isocitrate + NADP+ <=> 2-Oxoglutarate + CO2 + NADPH + H+ (R00267, EC 1.1.1.42). Catalysed by isocitrate dehydrogenase: IDH1, IDH2. Alternatively: Isocitrate + NAD+ <=> 2-Oxoglutarate + CO2 + NADH + H+ (R00709, EC 1.1.1.41). Catalysed by isocitrate dehydrogenase (NAD+): IDH3B (124503537), 124505462, IDH3G (124525854), IDH3A (124527854).

[Further reactions]
3-Methyl-2-oxobutanoic acid <=> L-Valine. L-Valine + 2-Oxoglutarate <=> 3-Methyl-2-oxobutanoic acid + L-Glutamate (R01214, EC 2.6.1.42). Catalysed by branched-chain amino acid aminotransferase: BCAT1 (124501664), BCAT2 (124510934).
(S)-3-Methyl-2-oxopentanoic acid <=> L-Isoleucine. L-Isoleucine + 2-Oxoglutarate <=> (S)-3-Methyl-2-oxopentanoic acid + L-Glutamate (R02199, EC 2.6.1.42). Catalysed by branched-chain amino acid aminotransferase: BCAT1, BCAT2.
L-Glutamate => N-Acetyl-L-glutamate. Acetyl-CoA + L-Glutamate <=> CoA + N-Acetyl-L-glutamate (R00259, EC 2.3.1.1). Catalysed by N-acetylglutamate synthase: NAGS (124522251).
N-Acetylornithine => L-Ornithine. N-Acetylornithine + H2O <=> Acetate + L-Ornithine (R00669, EC 3.5.1.14). Catalysed by aminoacylase: ACY1 (124524344).
2-Oxoglutarate <=> L-Glutamate. L-Alanine + 2-Oxoglutarate <=> Pyruvate + L-Glutamate (R00258, EC 2.6.1.2). Catalysed by alanine transaminase: GPT (124507904), GPT2 (124511287).
Links 2-Oxoglutarate + L-Phenylalanine and L-Glutamate + Phenylpyruvate. L-Phenylalanine + 2-Oxoglutarate <=> Phenylpyruvate + L-Glutamate (R00694, EC 2.6.1.1). Catalysed by aspartate aminotransferase, cytoplasmic: GOT1 (124507047), GOT1L1 (124520023); aspartate aminotransferase, mitochondrial: GOT2 (124511357).
Links 2-Oxoglutarate + L-Tyrosine and L-Glutamate + 3-(4-Hydroxyphenyl)pyruvate. L-Tyrosine + 2-Oxoglutarate <=> 3-(4-Hydroxyphenyl)pyruvate + L-Glutamate (R00734, EC 2.6.1.1). Catalysed by aspartate aminotransferase, cytoplasmic: GOT1, GOT1L1; aspartate aminotransferase, mitochondrial: GOT2.
2-Oxoglutarate => Succinyl-CoA. 2-Oxoglutarate + CoA + NAD+ <=> Succinyl-CoA + CO2 + NADH + H+ (R08549, EC 1.2.1.105). Catalysed by 2-oxoglutarate dehydrogenase E1 component: OGDHL (124506678), OGDH (124522952); dihydrolipoyl dehydrogenase: DLD (124524349); 2-oxoglutarate dehydrogenase E2 component (dihydrolipoamide succinyltransferase): DLST (124512641).
2-Oxoadipate => Glutaryl-CoA. 2-Oxoadipate + CoA + NAD+ <=> Glutaryl-CoA + CO2 + NADH + H+ (R01933, EC 1.2.1.-). Catalysed by dihydrolipoyl dehydrogenase: DLD; 2-oxoglutarate dehydrogenase E2 component (dihydrolipoamide succinyltransferase): DLST; 2-oxoadipate dehydrogenase E1 component: DHTKD1 (124501743).
2-Oxoadipate <=> L-2-Aminoadipate. L-2-Aminoadipate + 2-Oxoglutarate <=> 2-Oxoadipate + L-Glutamate (R01939, EC 2.6.1.39). Catalysed by kynurenine/2-aminoadipate aminotransferase: AADAT (124520078).
Pyruvate => Acetyl-CoA. Pyruvate + CoA + NAD+ <=> Acetyl-CoA + CO2 + NADH + H+ (R00209, EC 1.2.1.104). Catalysed by pyruvate dehydrogenase E1 component subunit alpha: PDHA1 (124509400), PDHA2 (124521338); pyruvate dehydrogenase E1 component subunit beta: 124513865, PDHB (124522839); dihydrolipoyl dehydrogenase: DLD; pyruvate dehydrogenase E2 component (dihydrolipoyllysine-residue acetyltransferase): DLAT (124505613).
3-Methyl-2-oxobutanoic acid => 2-Methylpropanoyl-CoA. 3-Methyl-2-oxobutanoic acid + CoA + NAD+ <=> 2-Methylpropanoyl-CoA + CO2 + NADH + H+ (R01210, EC 1.2.1.25). Catalysed by 2-oxoisovalerate dehydrogenase E1 component subunit alpha: BCKDHA (124511091); 2-oxoisovalerate dehydrogenase E1 component subunit beta: BCKDHB (124528823); dihydrolipoyl dehydrogenase: DLD; 2-oxoisovalerate dehydrogenase E2 component (dihydrolipoyl transacylase): DBT (124515437).
2-Oxobutanoate <=> (S)-2-Aminobutanoate. (S)-2-Aminobutanoate + 2-Oxoglutarate <=> 2-Oxobutanoate + L-Glutamate (R10991, EC 2.6.1.42). Catalysed by branched-chain amino acid aminotransferase: BCAT1, BCAT2.
2-Oxobutanoate <=> (S)-2-Aminobutanoate. L-Alanine + 2-Oxobutanoate <=> Pyruvate + (S)-2-Aminobutanoate (R10992, EC 2.6.1.44). Catalysed by alanine-glyoxylate transaminase / (R)-3-amino-2-methylpropionate-pyruvate transaminase: AGXT2 (124510283).
(S)-3-Methyl-2-oxopentanoic acid => (S)-2-Methylbutanoyl-CoA. (S)-3-Methyl-2-oxopentanoic acid + CoA + NAD+ <=> (S)-2-Methylbutanoyl-CoA + CO2 + NADH + H+ (R03171, EC 1.2.1.25). Catalysed by 2-oxoisovalerate dehydrogenase E1 component subunit alpha: BCKDHA; 2-oxoisovalerate dehydrogenase E1 component subunit beta: BCKDHB; dihydrolipoyl dehydrogenase: DLD; 2-oxoisovalerate dehydrogenase E2 component (dihydrolipoyl transacylase): DBT.
Oxaloacetate <=> L-Aspartate. L-Aspartate + 2-Oxoglutarate <=> Oxaloacetate + L-Glutamate (R00355, EC 2.6.1.1). Catalysed by aspartate aminotransferase, cytoplasmic: GOT1, GOT1L1; aspartate aminotransferase, mitochondrial: GOT2.
4-Methyl-2-oxopentanoate <=> L-Leucine. L-Leucine + 2-Oxoglutarate <=> 4-Methyl-2-oxopentanoate + L-Glutamate (R01090, EC 2.6.1.42). Catalysed by branched-chain amino acid aminotransferase: BCAT1, BCAT2.
4-Methyl-2-oxopentanoate => 3-Methylbutanoyl-CoA. 4-Methyl-2-oxopentanoate + CoA + NAD+ <=> 3-Methylbutanoyl-CoA + CO2 + NADH + H+ (R01651, EC 1.2.1.25). Catalysed by 2-oxoisovalerate dehydrogenase E1 component subunit alpha: BCKDHA; 2-oxoisovalerate dehydrogenase E1 component subunit beta: BCKDHB; dihydrolipoyl dehydrogenase: DLD; 2-oxoisovalerate dehydrogenase E2 component (dihydrolipoyl transacylase): DBT.
L-Alanine <=> Pyruvate. L-Alanine + Glyoxylate <=> Pyruvate + Glycine (R00369, EC 2.6.1.44). Catalysed by alanine-glyoxylate transaminase / (R)-3-amino-2-methylpropionate-pyruvate transaminase: AGXT2; alanine-glyoxylate transaminase / serine-glyoxylate transaminase / serine-pyruvate transaminase: AGXT (124514519).
Links 2-Oxo-5-methylthiopentanoic acid and Homomethionine. 2-Oxo-5-methylthiopentanoic acid + L-Amino acid <=> Homomethionine + 2-Oxo acid (R08622, EC 2.6.1.-). Catalysed by branched-chain amino acid aminotransferase: BCAT1, BCAT2.
Links 2-Oxo-6-methylthiohexanoic acid and Dihomomethionine. 2-Oxo-6-methylthiohexanoic acid + L-Amino acid <=> Dihomomethionine + 2-Oxo acid (R08626, EC 2.6.1.-). Catalysed by branched-chain amino acid aminotransferase: BCAT1, BCAT2.

This pathway is 2-Oxocarboxylic acid metabolism - Lynx rufus (bobcat).
KEGG pathway lruf01210
Class: Pathway map

[Modules complete in this genome]
Lysine degradation, lysine => saccharopine => acetoacetyl-CoA (M00032)
Citrate cycle, first carbon oxidation, oxaloacetate => 2-oxoglutarate (M00010)
Citrate cycle, second carbon oxidation, 2-oxoglutarate => oxaloacetate (M00011)
Pyruvate oxidation, pyruvate => acetyl-CoA (M00307)
